bin32.mdl (vicru93/Community-scale-metabolic-modelling-in-AD): Amino sugar and nucleotide sugar metabolism
Organism: an organism or community that the file does not name
6 reactions and 10 genes.
The model file names no subsystems; reactions are grouped by the subsystem or pathway that their identifiers have in BiGG, VMH, KEGG or MetaCyc, so a group may be only a fragment of its pathway.

1. UDP-N-acetylmuramate:NADP+ oxidoreductase (rxn02285_c0), EC 1.3.1.98, 1.1.1.158
   NADP + UDP-MurNAc <=> NADPH + H+ + UDP-N-acetylglucosamine enolpyruvate  (cytosol)
   Genes: (bin32.fa_assembly.RAST.CDS.124 and bin32.fa_assembly.RAST.CDS.124_mRNA) or bin32.fa_assembly.RAST.CDS.124

2. chitobiose N-acetylglucosaminohydrolase (rxn00016_c0), EC 3.2.1.52
   H2O + Chitobiose => 2 N-Acetyl-D-glucosamine  (cytosol)
   Genes: bin32.fa_assembly.RAST.CDS.1872 and bin32.fa_assembly.RAST.CDS.1872_mRNA

3. Acetyl-CoA:D-glucosamine-1-phosphate N-acetyltransferase (rxn03638_c0), EC 2.3.1.157
   Acetyl-CoA + D-Glucosamine1-phosphate => CoA + H+ + N-Acetyl-D-glucosamine1-phosphate  (cytosol)
   Genes: bin32.fa_assembly.RAST.CDS.1558_mRNA and bin32.fa_assembly.RAST.CDS.1558

4. UTP:N-acetyl-alpha-D-glucosamine-1-phosphate uridylyltransferase (rxn00293_c0), EC 2.7.7.23
   UTP + N-Acetyl-D-glucosamine1-phosphate => PPi + UDP-N-acetylglucosamine  (cytosol)
   Genes: bin32.fa_assembly.RAST.CDS.1558_mRNA and bin32.fa_assembly.RAST.CDS.1558

5. Phosphoenolpyruvate:UDP-N-acetyl-D-glucosamine 1-carboxyvinyl-transferase (rxn00461_c0), EC 2.5.1.7
   UDP-N-acetylglucosamine + Phosphoenolpyruvate => Phosphate + UDP-N-acetylglucosamine enolpyruvate  (cytosol)
   Genes: bin32.fa_assembly.RAST.CDS.2195 and bin32.fa_assembly.RAST.CDS.2195_mRNA

6. D-Glucosamine 1-phosphate 1,6-phosphomutase (rxn01485_c0), EC 5.4.2.10
   D-Glucosamine1-phosphate <=> D-Glucosamine phosphate  (cytosol)
   Genes: bin32.fa_assembly.RAST.CDS.1557 and bin32.fa_assembly.RAST.CDS.1557_mRNA

Genes: bin32.fa_assembly.RAST.CDS.124, bin32.fa_assembly.RAST.CDS.124_mRNA, bin32.fa_assembly.RAST.CDS.2195, bin32.fa_assembly.RAST.CDS.2195_mRNA, bin32.fa_assembly.RAST.CDS.1872, bin32.fa_assembly.RAST.CDS.1872_mRNA, bin32.fa_assembly.RAST.CDS.1558_mRNA, bin32.fa_assembly.RAST.CDS.1558, bin32.fa_assembly.RAST.CDS.1557, bin32.fa_assembly.RAST.CDS.1557_mRNA